A KEGG organism pathway
Organism: Erwinia pyrifoliae Ep1/96 (Prokaryotes > Bacteria > Enterobacteria > Erwinia)
Genes are placed on KEGG's reference pathway by orthology. The organism may not use every step.

[Reactions]
* Ammonia => L-Glutamine. ATP + L-Glutamate + Ammonia <=> ADP + Orthophosphate + L-Glutamine (R00253, EC 6.3.1.2). Catalysed by glutamine synthetase: glnA (EpC_00310).
* L-Glutamate <=> Ammonia. L-Glutamate + NAD+ + H2O <=> 2-Oxoglutarate + Ammonia + NADH + H+ (R00243, EC 1.4.1.3). Catalysed by glutamate dehydrogenase (NAD(P)+): gdhA (EpC_18340).
* L-Glutamate <=> Ammonia. L-Glutamate + NADP+ + H2O <=> 2-Oxoglutarate + Ammonia + NADPH + H+ (R00248, EC 1.4.1.13, 1.4.1.3). Catalysed by glutamate dehydrogenase (NAD(P)+): gdhA; glutamate synthase (NADPH) large chain: EpC_03230.
* L-Glutamine => L-Glutamate. 2 L-Glutamate + NADP+ <=> L-Glutamine + 2-Oxoglutarate + NADPH + H+ (R00114, EC 1.4.1.13). Catalysed by glutamate synthase (NADPH) large chain: EpC_03230.
* CO2 => HCO3-. HCO3- + H+ <=> CO2 + H2O (R10092, EC 4.2.1.1). Catalysed by carbonic anhydrase: EpC_05680, yadF (EpC_08360), EpC_18150.

Name of this pathway: Nitrogen metabolism - Erwinia pyrifoliae Ep1/96
KEGG pathway epy00910
Class: Metabolism > Energy metabolism
